Cardiolipin Biosynthesis CL(15:0/a-15:0/19:0/i-19:0) (PW306067)

Organism: Mus musculus
Category: Metabolic
Propagated by homology from PW224094

Description
Cardiolipin (CL) is an important component of the inner mitochondrial membrane where it constitutes about 20% of the total lipid composition. It is essential for the optimal function of numerous enzymes that are involved in mitochondrial energy metabolism (Wikipedia). Cardiolipin biosynthesis occurs mainly in the mitochondria, but there also exists an alternative synthesis route for CDP-diacylglycerol that takes place in the endoplasmic reticulum. This second route may supplement this pathway. All membrane-localized enzymes are coloured dark green in the image. First, dihydroxyacetone phosphate (or glycerone phosphate) from glycolysis is used by the cytosolic enzyme glycerol-3-phosphate dehydrogenase [NAD(+)] to synthesize sn-glycerol 3-phosphate. Second, the mitochondrial outer membrane enzyme glycerol-3-phosphate acyltransferase esterifies an acyl-group to the sn-1 position of sn-glycerol 3-phosphate to form 1-acyl-sn-glycerol 3-phosphate (lysophosphatidic acid or LPA). Third, the enzyme 1-acyl-sn-glycerol-3-phosphate acyltransferase converts LPA into phosphatidic acid (PA or 1,2-diacyl-sn-glycerol 3-phosphate) by esterifying an acyl-group to the sn-2 position of the glycerol backbone. PA is then transferred to the inner mitochondrial membrane to continue cardiolipin synthesis. Fourth, magnesium-dependent phosphatidate cytidylyltransferase catalyzes the conversion of PA into CDP-diacylglycerol. Fifth, CDP-diacylglycerol--glycerol-3-phosphate 3-phosphatidyltransferase synthesizes phosphatidylglycerophosphate (PGP). Sixth, phosphatidylglycerophosphatase and protein-tyrosine phosphatase dephosphorylates PGP to form phosphatidylglycerol (PG). Last, cardiolipin synthase catalyzes the synthesis of cardiolipin by transferring a phosphatidyl group from a second CDP-diacylglycerol to PG. It requires a divalent metal cation cofactor.

Reactions among these elements
1. Dihydroxyacetone phosphate + NADH => Glycerol 3-phosphate + NAD; catalysed by Glycerol-3-phosphate dehydrogenase [NAD(+)], cytoplasmic (Gpd1)
2. CDP-DG(15:0/15:0) + Glycerol 3-phosphate => PGP(15:0/15:0) + Cytidine monophosphate; catalysed by CDP-diacylglycerol--glycerol-3-phosphate 3-phosphatidyltransferase, mitochondrial

Proteins
Glycerol-3-phosphate dehydrogenase [NAD(+)], cytoplasmic (Gpd1, P13707); Glycerol-3-phosphate dehydrogenase [NAD(+)], cytoplasmic (Gpd1, Q5DTS5); 1-Acyl-sn-glycerol-3-phosphate acyltransferase epsilon (Agpat5, Q9D1E8); 1-acyl-sn-glycerol-3-phosphate acyltransferase epsilon (Agpat5, Q8CGN6); Phosphatidate cytidylyltransferase 2 (Cds2, Q99L43); Phosphatidate cytidylyltransferase 2 (Cds2, Q6NSU1); CDP-diacylglycerol--glycerol-3-phosphate 3-phosphatidyltransferase, mitochondrial (Pgs1, Q8BHF7); CDP-diacylglycerol--glycerol-3-phosphate 3-phosphatidyltransferase, mitochondrial (Pgs1, Q8R4R7); Phosphatidylglycerophosphatase and protein-tyrosine phosphatase 1 (Ptpmt1, Q66GT5); Phosphatidylglycerophosphatase and protein-tyrosine phosphatase 1 (Ptpmt1, Q9D622); Glycerol-3-phosphate acyltransferase; Cardiolipin synthase

Genes in the diagram
Gpam, Crls1

Metabolites
CDP-DG(15:0/15:0); Coenzyme A; Cytidine monophosphate; Cytidine triphosphate; Dihydroxyacetone phosphate; Glycerol 3-phosphate; Hydrogen Ion; LysoPA(15:0/0:0); NAD; NADH; Oleoyl-CoA; PA(15:0/15:0); PG(16:0/16:0); PGP(15:0/15:0); Phosphate; Pyrophosphate; Tetradecanoyl-CoA ; Water